S1SBMLmodel (Ilchaffurin/Cobrapy_analysis_internship): Ornithine degradation (cytosolic)
Organism: Homo sapiens
4 reactions and 4 genes.

1. ORNDC L-Ornithine --> Putrescine + CO2, EC 4.1.1.17
   H + L-Ornithine → CO2 + Putrescine  (cytosol)
   Genes: ODC1

2. PTRCOX1 Putrescine + Oxygen + H2O --> 4-Aminobutyraldehyde + Ammonia + Hydrogen peroxide, EC 1.4.3.22
   H2O + Oxygen + Putrescine → Hydrogen peroxide + Ammonia + 4-Aminobutyraldehyde  (cytosol)
   Genes: AOC1

3. r0464c MitoCore 4-Aminobutyraldehyde + NADP+ + H2O --> 4-Aminobutanoate + NADPH + H+, EC 1.2.1.3
   H2O + NADP + 4-Aminobutyraldehyde → 2 H + NADPH + 4-Aminobutanoate  (cytosol)
   Genes: ALDH7A1 or ALDH9A1

4. ABUTD 4-Aminobutyraldehyde + NAD+ + H2O --> 4-Aminobutanoate + NADH + H+, EC 1.2.1.3
   H2O + NAD + 4-Aminobutyraldehyde → 2 H + NADH + 4-Aminobutanoate  (cytosol)
   Genes: ALDH7A1 or ALDH9A1

Genes: ODC1, AOC1, ALDH7A1, ALDH9A1